AGORA2 Capnocytophaga sp oral taxon 412 str F0487: Galactose metabolism
Organism: Capnocytophaga sp oral taxon 412 str F0487
4 reactions and 11 genes.

reaction | equation | compartment | EC | gene rule | PMID
b-galactosidase | H2O + Lactose → D-Galactose + D-glucose | cytosol | 3.2.1.23 | HMPREF1321_RS06265 or HMPREF1321_RS06230 or HMPREF1321_RS02205 or HMPREF1321_RS06255 or HMPREF1321_RS01670 or HMPREF1321_RS00605 | -
Galactokinase | ATP + D-Galactose → ADP + D-galactopyranose 1-phosphate + H+ | cytosol | 2.7.1.6 | HMPREF1321_RS10100 | -
Galactose-1-Phosphate Uridylyltransferase | D-galactopyranose 1-phosphate + H+ + UTP ⇌ Diphosphate + UDP-D-galactose(2-) | cytosol | 2.7.7.10, 2.7.7.64 | HMPREF1321_RS10110 | -
UDPglucose 4-Epimerase | UDPglucose ⇌ UDP-D-galactose(2-) | cytosol | 5.1.3.2 | HMPREF1321_RS04055 or HMPREF1321_RS06365 or HMPREF1321_RS09520 | -